One subsystem of AGORA2 Bifidobacterium bifidum LMG 13195, a genome-scale metabolic model of Bifidobacterium bifidum LMG 13195, version 2.01: 22 reactions and 18 genes.

- (R)-2,3-Dihydroxy-3-methylbutanoate -> 3-methyl-2-oxobutanoate + H2O in the cytosol. dihydroxy-acid dehydratase (2,3-dihydroxy-3-methylbutanoate) (EC 4.2.1.9), encoded by 1207542.3.391.peg.
- 3-Carboxy-3-hydroxy-4-methylpentanoate + CoA + H+ <-> 3-methyl-2-oxobutanoate + Acetyl-CoA + H2O in the cytosol. 3-methyl-2-oxobutanoate synthase (EC 2.3.3.13, 4.1.3.12), encoded by 1207542.3.545.peg.
- 2-Oxoglutarate + L-valine <-> 3-methyl-2-oxobutanoate + L-glutamate in the cytosol. Valine Transaminase (EC 2.6.1.42, 2.6.1.6), encoded by 1207542.3.1043_18.peg.
- 2-Oxoglutarate + L-isoleucine <-> 3-methyl-2-oxopentanoate + L-glutamate in the cytosol. Isoleucine Transaminase (EC 2.6.1.42), encoded by 1207542.3.1043_18.peg.
- 3-methyl-2-oxopentanoate + CoA + NAD+ -> 2-methylbutanoyl-CoA(4-) + CO2 + NADH in the cytosol. 2-oxoisovalerate dehydrogenase (acylating; 3-methyl-2-oxopentanoate) (EC 1.2.1.25), no gene assigned.
- 2-Oxoglutarate + L-leucine <-> 4-methyl-2-oxopentanoate + L-glutamate in the cytosol. Leucine Transaminase (EC 2.6.1.42, 2.6.1.6, 2.6.1.67), encoded by 1207542.3.1043_18.peg.
- 4-methyl-2-oxopentanoate + CoA + NAD+ <-> CO2 + Isovaleryl-CoA + NADH in the cytosol. 2-oxoisovalerate dehydrogenase (acylating; 4-methyl-2-oxopentaoate) (EC 1.2.1.25), no gene assigned.
- D-erythro-3-Methylmalate + NAD+ -> 2-Oxobutanoate + CO2 + NADH in the cytosol. (2R,3S)-3-methylmalate:NAD+ oxidoreductase, encoded by 1207542.3.897.peg.
- 2-Oxobutanoate + Hydroxy ethyl Thiamin diphosphate <-> (S)-2-Aceto-2-hydroxybutanoate + Thiamine diphosphate in the cytosol. (S)-2-Aceto-2-hydroxybutanoate pyruvate-lyase (carboxylating) (EC 2.2.1.6), encoded by 1207542.3.336_7.peg or 1207542.3.337_6.peg.
- (S)-2-Aceto-2-hydroxybutanoate <-> (R)-3-Hydroxy-3-methyl-2-oxopentanoate in the cytosol. (S)-2-Aceto-2-hydroxybutanoate isomerase (EC 1.1.1.86, 5.4.99.3), encoded by (WP_047290601.1 or WP_003811512.1 or LMG13195_RS03175 or LMG13195_RS03170) or (WP_047290601.1 or WP_003811512.1 or LMG13195_RS03170 or LMG13195_RS03175).
- (R)-2,3-Dihydroxy-3-methylpentanoate + NADP+ <-> (R)-3-Hydroxy-3-methyl-2-oxopentanoate + H+ + NADPH in the cytosol. (R)-2,3-Dihydroxy-3-methylpentanoate:NADP+ oxidoreductase (EC 1.1.1.86), encoded by (WP_003811512.1 or LMG13195_RS03170 or LMG13195_RS03175 or WP_047290601.1) or (WP_047290601.1 or LMG13195_RS03170 or LMG13195_RS03175 or WP_003811512.1).
- (S)-2-Aceto-2-hydroxybutanoate + H+ + NADPH <-> (R)-2,3-Dihydroxy-3-methylpentanoate + NADP+ in the cytosol. ketol-acid reductoisomerase (2-Acetolactate) (EC 1.1.1.86), encoded by 1207542.3.1893.peg or 1207542.3.1943.peg.
- (R)-2,3-Dihydroxy-3-methylpentanoate -> 3-methyl-2-oxopentanoate + H2O in the cytosol. Dihydroxy-acid dehydratase (2,3-dihydroxy-3-methylpentanoate) (EC 4.2.1.9), encoded by 1207542.3.391.peg.
- H+ + Pyruvate + Thiamine diphosphate -> CO2 + Hydroxy ethyl Thiamin diphosphate in the cytosol. pyruvatethiamin diphosphate acetaldehydetransferase (EC 2.2.1.6), encoded by (LMG13195_RS04170 or WP_003811897.1) and (LMG13195_RS04165 or WP_022174044.1).
- (S)-2-Acetolactate + Thiamine diphosphate <-> Hydroxy ethyl Thiamin diphosphate + Pyruvate in the cytosol. 2-Acetolactate pyruvate-lyase (carboxylating) (EC 2.2.1.6), encoded by 1207542.3.336_7.peg or 1207542.3.337_6.peg.
- 3-Carboxy-2-hydroxy-4-methylpentanoate + NAD+ <-> 3-Carboxy-4-methyl-2-oxopentanoate + H+ + NADH in the cytosol. 3-isopropylmalate dehydrogenase (EC 1.1.1.85), encoded by 1207542.3.897.peg.
- 3-Carboxy-4-methyl-2-oxopentanoate + H+ -> 4-methyl-2-oxopentanoate + CO2 in the cytosol. 2-Oxo-4-methyl-3-carboxypentanoate decarboxylation (EC 1.1.1.85), no gene assigned.
- 3-Carboxy-2-hydroxy-4-methylpentanoate <-> 2-Isopropylmaleate + H2O in the cytosol. 3-isopropylmalate dehydratase (EC 4.2.1.33), encoded by 1207542.3.1458_16.peg or 1207542.3.1459_15.peg.
- 2-Isopropylmaleate + H2O <-> 3-Carboxy-3-hydroxy-4-methylpentanoate in the cytosol. 2-isopropylmalate hydratase (EC 4.2.1.33), encoded by 1207542.3.1458_16.peg or 1207542.3.1459_15.peg.
- (R)-2,3-Dihydroxy-3-methylbutanoate + NADP+ <-> (S)-2-Acetolactate + H+ + NADPH in the cytosol. ketol-acid reductoisomerase (2,3-dihydroxy-3-methylbutanoate) (EC 1.1.1.86), encoded by 1207542.3.1893.peg or 1207542.3.1943.peg.
- (S)-2-Acetolactate <-> 2-Oxo-3-hydroxyisovalerate in the cytosol. (S)-2-Acetolactate isomerase (EC 5.4.99.3, 1.1.1.86), encoded by 1207542.3.1893.peg or 1207542.3.1943.peg.
- (R)-2,3-Dihydroxy-3-methylbutanoate + NADP+ <-> 2-Oxo-3-hydroxyisovalerate + H+ + NADPH in the cytosol. ketol-acid reductoisomerase (2,3-dihydroxy-3-methylbutanoate) (EC 1.1.1.86), encoded by 1207542.3.1893.peg or 1207542.3.1943.peg.

Genes: WP_003811512.1, LMG13195_RS03170, LMG13195_RS03175, WP_047290601.1, 1207542.3.545.peg, 1207542.3.336_7.peg, 1207542.3.337_6.peg, LMG13195_RS04170, WP_003811897.1, LMG13195_RS04165, WP_022174044.1, 1207542.3.1893.peg, 1207542.3.1943.peg, 1207542.3.391.peg, 1207542.3.1043_18.peg, 1207542.3.897.peg, 1207542.3.1458_16.peg, 1207542.3.1459_15.peg

Subsystem: Valine, leucine, and isoleucine metabolism